Threonine and Lysine Metabolism in an organism or community that the file does not name
Subsystem of iS_1188 (pascalaldo/bigg_models_data), a genome-scale metabolic model of an organism or community that the file does not name. It holds 18 reactions and 18 genes.

1. aspartate kinase, EC 2.7.2.4
   L-Aspartate + ATP ⇌ ADP + 4-Phospho-L-aspartate  (cytosol)
   Genes: S0002 or S3729 or S3550

2. aspartate-semialdehyde dehydrogenase, EC 1.2.1.11
   L-Aspartate 4-semialdehyde + NADP+ + Phosphate ⇌ 4-Phospho-L-aspartate + H+ + NADPH  (cytosol)
   Genes: S4307

3. L-allo-threonine dehydrogenase, EC 1.1.1.381
   NADP+ + L-Allo-threonine ⇌ L-2-Amino-3-oxobutanoate + H+ + NADPH  (cytosol)
   Genes: S1681

4. L-2-amino-3-oxobutanoate decarboxylation (spontaneous), EC 1.1.1.381
   L-2-Amino-3-oxobutanoate + H+ → Aminoacetone + CO2  (cytosol)
   Genes: none (spontaneous)

5. homoserine dehydrogenase (NADPH), EC 1.1.1.3
   NADP+ + L-Homoserine ⇌ L-Aspartate 4-semialdehyde + H+ + NADPH  (cytosol)
   Genes: S3729 or S0002

6. dihydrodipicolinate synthase
   L-Aspartate 4-semialdehyde + Pyruvate → H+ + 2,3-Dihydrodipicolinate + 2 H2O  (cytosol)
   Genes: S2671

7. dihydrodipicolinate reductase (NADPH), EC 1.3.1.26
   H+ + 2,3-Dihydrodipicolinate + NADPH → NADP+ + 2,3,4,5-Tetrahydrodipicolinate  (cytosol)
   Genes: S0030

8. tetrahydrodipicolinate succinylase, EC 2.3.1.117
   H2O + Succinyl-CoA + 2,3,4,5-Tetrahydrodipicolinate → N-Succinyl-2-L-amino-6-oxoheptanedioate + CoA  (cytosol)
   Genes: S0159

9. succinyldiaminopimelate transaminase, EC 2.6.1.17
   N-Succinyl-LL-2,6-diaminoheptanedioate + 2-Oxoglutarate ⇌ N-Succinyl-2-L-amino-6-oxoheptanedioate + L-Glutamate  (cytosol)
   Genes: S4385

10. homoserine kinase, EC 2.7.1.39
   ATP + L-Homoserine → ADP + H+ + O-Phospho-L-homoserine  (cytosol)
   Genes: S0003

11. threonine synthase, EC 4.2.3.1
   H2O + O-Phospho-L-homoserine → L-Threonine + Phosphate  (cytosol)
   Genes: S0004

12. Threonine aldolase
   L-Threonine → Glycine + Acetaldehyde  (cytosol)
   Genes: S2770 or S0866

13. phospho-L-threonine phosphatase (periplasmic), EC 3.1.3
   H2O + L-Threonine O-3-phosphate → L-Threonine + Phosphate  (periplasm)
   Genes: S3580

14. succinyl-diaminopimelate desuccinylase, EC 3.5.1.18
   H2O + N-Succinyl-LL-2,6-diaminoheptanedioate → LL-2,6-Diaminoheptanedioate + Succinate  (cytosol)
   Genes: S2665

15. diaminopimelate epimerase, EC 5.1.1.7
   LL-2,6-Diaminoheptanedioate ⇌ meso-2,6-Diaminoheptanedioate  (cytosol)
   Genes: S3869

16. diaminopimelate decarboxylase, EC 4.1.1.20
   H+ + meso-2,6-Diaminoheptanedioate → L-Lysine + CO2  (cytosol)
   Genes: S3046

17. lysine decarboxylase, EC 4.1.1.18
   L-Lysine + H+ → 1,5-Diaminopentane + CO2  (cytosol)
   Genes: S0179

18. L-allo-Threonine Aldolase
   L-Allo-threonine → Glycine + Acetaldehyde  (cytosol)
   Genes: S2770 or S0866